MetaCyc:D-galactose detoxification in Arabidopsis thaliana
Subsystem of Model Exported from COBRA Toolbox (emilpaulitz/PCM), a genome-scale metabolic model of Arabidopsis thaliana. It holds 3 reactions and 6 genes.

1. UDPG epimerase, EC 5.1.3.2
   UDP-Glucose <-> UDP-alpha-D-galactose  (chloroplast)
   Rhea 22168, 22169; KEGG R00291; MetaNetX MNXR152254

2. UTP:alpha-D-galactose-1-phosphate uridylyltransferase, EC 2.7.7.10, 2.7.7.64
   Uridine triphosphate + alpha-D-Galactose 1-phosphate <-> Diphosphate, Pyrophosphate + UDP-alpha-D-galactose + H+, proton  (chloroplast)
   Genes: Potri.002G077400 or Potri.005G183200 or Potri.019G034400 or Potri.006G233200
   Rhea 14209, 14210; KEGG R00502; MetaNetX MNXR144933
   Note: Evidence and GPR from Uniprot or BRENDA

3. ATP:alpha-D-galactose 1-phosphotransferase, EC 2.7.1.6
   Adenosine 5-triphosphate + H+, proton + alpha-D-Galactose <-> Adenosine 5-diphosphate + alpha-D-Galactose 1-phosphate  (chloroplast)
   Genes: Potri.008G102800 or Potri.010G148100
   Rhea 13553, 13554; KEGG R01092; MetaNetX MNXR198785
   Note: Evidence and GPR from Uniprot or BRENDA